Glutamate metabolism in Mus musculus
Subsystem of mCADRE_iMiceBrain (BaloniLab/iMiceBrain), a genome-scale metabolic model of Mus musculus. It holds 11 reactions and 13 genes.

1. L-alanine transaminase (ALATA_L), EC 2.6.1.2
   2-Oxoglutarate + L-Alanine <=> Pyruvate + L-Glutamate  (cytoplasm)
   Genes: Gpt or Gpt2

2. Glutamate Decarboxylase (GLUDC), EC 4.1.1.15
   H+ + L-Glutamate => CO2 + 4-Aminobutanoate  (cytoplasm)
   Genes: Gad1 or Gad2

3. Glutamine synthetase (GLNS), EC 6.3.1.2
   Ammonium + ATP + L-Glutamate => ADP + H+ + Orthophosphate + L-Glutamine  (cytoplasm)
   Genes: Glul or Lgsn

4. Glutaminase (mitochondrial) (GLUNm), EC 1.4.1.13, 1.4.7.1, 3.5.1.2, 3.5.1.38, 4.3.3.6, 6.3.4.2, 6.3.5.2, 6.3.5.4, 6.3.5.5
   H2O + L-Glutamine => L-Glutamate + Ammonium  (mitochondrion)
   Genes: Gls or Gls2

5. 4-aminobutyrate transaminase, reversible (mitochondrial) (ABTArm), EC 2.6.1.19
   2-Oxoglutarate + 4-Aminobutanoate <=> L-Glutamate + Succinic Semialdehyde  (mitochondrion)
   Genes: Abat

6. Glutamate dehydrogenase, mitochondria (GDHm), EC 1.4.1.2, 1.4.1.3, 1.4.1.4
   H2O + NAD+ + L-Glutamate <=> H+ + 2-Oxoglutarate + NADH + Ammonium  (mitochondrion)
   Genes: Glud1

7. Glutamate dehydrogenase (NADP), mitochondrial (GLUDym), EC 1.4.1.13, 1.4.1.3, 1.4.1.4
   H2O + NADP+ + L-Glutamate <=> H+ + NADPH + 2-Oxoglutarate + Ammonium  (mitochondrion)
   Genes: Glud1

8. Succinate-semialdehyde:NAD+ oxidoreductase, mitochondria (SSALxm), EC 1.2.1.16, 1.2.1.24
   H2O + NAD+ + Succinic Semialdehyde <=> 2 H+ + NADH + Succinate  (mitochondrion)
   Genes: Aldh5a1

9. Glutathione oxidoreductase (GTHOr), EC 1.8.1.7
   H+ + NADPH + Glutathione Disulfide (Oxidized Glutathione) => NADP+ + 2 Reduced Glutathione  (cytoplasm)
   Genes: Gsr

10. Glutathione oxidoreductase (GTHOm), EC 1.8.1.7
   H+ + NADPH + Glutathione Disulfide (Oxidized Glutathione) => NADP+ + 2 Reduced Glutathione  (mitochondrion)
   Genes: Gsr

11. L-aspartase (ASPT), EC 4.3.1.1
   L-Aspartate => Ammonium + Fumarate  (cytoplasm)
   Genes: Fh1

Genes: Abat, Gpt, Gpt2, Gad1, Gad2, Glud1, Gls, Gls2, Gsr, Aldh5a1, Glul, Lgsn, Fh1